One subsystem of Gut microbiome atlas model msp_0184, a genome-scale metabolic model of Culturomica massiliensis (metagenomic species pangenome msp_0184): 12 reactions.
The model file names no subsystems; reactions are grouped by the subsystem or pathway that their identifiers have in BiGG, VMH, KEGG or MetaCyc, so a group may be only a fragment of its pathway.

reaction | equation | compartment | EC | gene rule | PMID
5'-deoxy-5-fluorocytidine aminohydrolase | NH3 + Doxifluridine → H2O + H+ + 5'-Deoxy-5-fluorocytidine | cytosol | 3.5.4.5 | - | -
5,6-dihydro-5-fluorouracil amidohydrolase | H2O + 5-Fluorodihydrouracil → H+ + 2-Fluoro-3-ureidopropionic acid | cytosol | 3.5.2.2 | - | -
5-fluorouridine:phosphate alpha-D-ribosyltransferase | Ribose 1-phosphate + 5-FU ⇌ Phosphate + H+ + 5-Fluorouridine | cytosol | 2.4.2.3 | - | -
ATP:5-fluorouridine 5'-phosphotransferase | ATP + 5-Fluorouridine ⇌ ADP + 5-Fluorouridine monophosphate | cytosol | 2.7.1.48 | - | -
5-fluorouridine monophosphate:diphosphate | PRPP + 5-FU → PPi + 5-Fluorouridine monophosphate | cytosol | 2.4.2.10 | - | -
ATP:5-fluorodeoxyuridine 5'-phosphotransferase | ATP + Floxuridine → ADP + 5-Fluorodeoxyuridine monophosphate | cytosol | 2.7.1.21 | - | -
6-thioinosine 5'-monophosphate:diphosphate | PRPP + Mercaptopurine ⇌ PPi + 6-Thioinosine 5'-monophosphate | cytosol | 2.4.2.8 | - | -
6-thioinosine 5'-monophosphate:NAD+ oxidoreductase | H2O + NAD + 6-Thioinosine 5'-monophosphate ⇌ NADH + H+ + 6-Thioxanthine 5'-monophosphate | cytosol | 1.1.1.205 | - | -
6-methylthiopurine 5'-monophosphate ribonucleotide:diphosphate | PRPP + 6-Methylmercaptopurine → PPi + 6-Methylthioinosine-5'-monophosphate | cytosol | 2.4.2.8 | - | -
6-thioguanosine monophosphate:diphosphate | PRPP + Thioguanine ⇌ PPi + 6-Thioguanosine monophosphate | cytosol | 2.4.2.8 | - | -
6-thioxanthine 5'-monophosphate:L-glutamine amido-ligase | PPi + AMP + L-Glutamate + H+ + 6-Thioguanosine monophosphate → H2O + ATP + L-Glutamine + 6-Thioxanthine 5'-monophosphate | cytosol | 6.3.5.2 | - | -
SN38 glucuronide glucuronosohydrolase | H2O + SN-38G → Glucuronate + SN-38 | cytosol | 3.2.1.31 | - | -

Subsystem: Drug metabolism - other enzymes